Starch and sucrose metabolism in Bacteroidales bacterium H2 / [Prevotella] sp. CAG:251 (metagenomic species pangenome msp_0611)
Subsystem of Gut microbiome atlas model msp_0611, a genome-scale metabolic model of Bacteroidales bacterium H2 / [Prevotella] sp. CAG:251 (metagenomic species pangenome msp_0611). It holds 13 reactions.
The model file names no subsystems; reactions are grouped by the subsystem or pathway that their identifiers have in BiGG, VMH, KEGG or MetaCyc, so a group may be only a fragment of its pathway.

1. beta-D-Glucoside glucohydrolase (rxn00020), EC 3.2.1.21
   H2O + CELB → 2 beta-D-Glucose  (cytosol)

2. 1,4-beta-D-Glucan glucohydrolase (rxn00222), EC 3.2.1.74, 3.2.1.21
   H2O + CELB → 2 D-Glucose  (cytosol)

3. Amylomaltase (maltotriose) (rxn08126), EC 2.4.1.25
   Maltose + Amylotriose ⇌ D-Glucose + Maltotetraose  (cytosol)

4. Amylomaltase (maltotetraose) (rxn08127), EC 2.4.1.25
   Maltose + Maltotetraose ⇌ D-Glucose + Maltopentaose  (cytosol)

5. Amylomaltase (maltopentaose) (rxn08128), EC 2.4.1.25
   Maltose + Maltopentaose ⇌ D-Glucose + Maltohexaose  (cytosol)

6. UDP-D-glucuronate carboxy-lyase (rxn01007), EC 4.1.1.35
   H+ + UDPglucuronate ⇌ CO2 + UDP-xylose  (cytosol)

7. beta-D-Glucose 1-phosphate 1,6-phosphomutase (rxn01967), EC 5.4.2.6
   beta-D-Glucose 1-phosphate ⇌ beta-D-Glucose 6-phosphate  (cytosol)

8. 1,4-alpha-D-Glucan:orthophosphate alpha-D-glucosyltransferase (rxn06096), EC 2.4.1.1
   Phosphate + H+ + Starch ⇌ Glucose-1-phosphate + Amylose  (cytosol)

9. ATP:alpha-D-glucose-1-phosphate adenyltransferase (rxn00695), EC 2.7.7.27
   ATP + Glucose-1-phosphate ⇌ PPi + ADPglucose  (cytosol)

10. Cyclomaltodextrin dextrin-hydrolase (decyclizing) (rxn06316), EC 3.2.1.54
   H2O + Cyclomaltodextrin → Maltodextrin  (cytosol)

11. D-Glucoside glucohydrolase (rxn06403), EC 3.2.1.21
   H2O + D-Glucoside → D-Glucose + ROH  (cytosol)

12. 1,4-alpha-D-Glucan maltohydrolase (rxn06097), EC 3.2.1.2
   Starch → 4 D-Glucose + Maltose  (cytosol)

13. alpha-D-Glucoside glucohydrolase (rxn00022), EC 3.2.1.20
   H2O + Maltose → 2 D-Glucose  (cytosol)